One subsystem of KBase model GCF_001308145.2, a genome-scale metabolic model of Weissella cibaria: 36 reactions and 53 genes.
The model file names no subsystems; reactions are grouped by the subsystem or pathway that their identifiers have in BiGG, VMH, KEGG or MetaCyc, so a group may be only a fragment of its pathway.

1. D-glucosamine transport via PEP:Pyr PTS
   Phosphoenolpyruvate [cytosol] + GLUM [extracellular space] <-> Pyruvate [cytosol] + D-Glucosamine phosphate [cytosol]
   Genes: AO080_RS10570

2. D-fructose transport via PEP:Pyr PTS
   Phosphoenolpyruvate [cytosol] + D-Fructose [extracellular space] <-> Pyruvate [cytosol] + D-fructose-1-phosphate [cytosol]
   Genes: AO080_RS10570 and AO080_RS08370

3. mannitol transport via PEP:Pyr PTS
   Phosphoenolpyruvate [cytosol] + D-Mannitol [extracellular space] <-> Pyruvate [cytosol] + D-mannitol-1-phosphate [cytosol]
   Genes: AO080_RS10570

4. maltose transport via PEP:Pyr PTS
   Phosphoenolpyruvate [cytosol] + Maltose [extracellular space] <-> Pyruvate [cytosol] + maltose-6-phosphate [cytosol]
   Genes: AO080_RS10570

5. sucrose transport via PEP:Pyr PTS
   Phosphoenolpyruvate [cytosol] + Sucrose [extracellular space] <-> Pyruvate [cytosol] + 6-Phosphosucrose [cytosol]
   Genes: AO080_RS10570 and AO080_RS07600

6. Galactitol transport via PEP:Pyr PTS
   Phosphoenolpyruvate [cytosol] + Dulcose [extracellular space] <-> Pyruvate [cytosol] + Galactitol 1-phosphate [cytosol]
   Genes: AO080_RS10570

7. N-Acetyl-D-glucosamine transport via PEP:Pyr PTS
   Phosphoenolpyruvate [cytosol] + N-Acetyl-D-glucosamine [extracellular space] <-> Pyruvate [cytosol] + N-Acetyl-D-glucosamine 6-phosphate [cytosol]
   Genes: AO080_RS10570

8. arbutin transport via PEP:Pyr PTS
   Phosphoenolpyruvate [cytosol] + Ursin [extracellular space] <-> Pyruvate [cytosol] + Arbutin-6P [cytosol]
   Genes: AO080_RS05485 and AO080_RS10570 and AO080_RS11480

9. D-sorbitol transport via PEP:Pyr PTS
   Phosphoenolpyruvate [cytosol] + Sorbitol [extracellular space] <-> Pyruvate [cytosol] + Sorbitol 6-phosphate [cytosol]
   Genes: AO080_RS10570

10. D-mannose transport via PEP:Pyr PTS
   Phosphoenolpyruvate [cytosol] + D-Mannose [extracellular space] <-> Pyruvate [cytosol] + D-mannose-6-phosphate [cytosol]
   Genes: AO080_RS10270 or (AO080_RS10280 and AO080_RS10570 and AO080_RS10275)

11. D-glucose transport via PEP:Pyr PTS
   D-Glucose [extracellular space] + Phosphoenolpyruvate [cytosol] <-> Pyruvate [cytosol] + D-glucose-6-phosphate [cytosol]
   Genes: AO080_RS10570

12. trehalose transport via PEP:Pyr PTS
   Phosphoenolpyruvate [cytosol] + TRHL [extracellular space] <-> Pyruvate [cytosol] + Trehalose 6-phosphate [cytosol]
   Genes: AO080_RS04160 and AO080_RS10570

13. ATP phosphohydrolase (glycerol-3-phosphate-importing), EC 3.6.3.20, 7.6.2.j
   H2O [cytosol] + ATP [cytosol] + Glycerol-3-phosphate [extracellular space] -> ADP [cytosol] + Phosphate [cytosol] + H+ [cytosol] + Glycerol-3-phosphate [cytosol]
   Genes: AO080_RS01025

14. Na+/glutamate symport
   L-Glutamate [extracellular space] + Na+ [extracellular space] <-> L-Glutamate [cytosol] + Na+ [cytosol]
   Genes: AO080_RS06215

15. D-gluconate transport via proton symport, reversible
   H+ [extracellular space] + GLCN [extracellular space] <-> H+ [cytosol] + GLCN [cytosol]
   Genes: AO080_RS09510 and AO080_RS09520 and AO080_RS08335

16. arginine/ornithine antiporter
   L-Arginine [extracellular space] + Ornithine [cytosol] <-> L-Arginine [cytosol] + Ornithine [extracellular space]
   Genes: AO080_RS11295

17. nonpolar-amino-acid-transporting ATPase, EC 3.6.3.22
   H2O [cytosol] + ATP [cytosol] + L-Methionine [extracellular space] -> ADP [cytosol] + Phosphate [cytosol] + L-Methionine [cytosol] + H+ [cytosol]
   Genes: AO080_RS07270 and AO080_RS11185 and AO080_RS07265 and AO080_RS07880 and AO080_RS03930 and AO080_RS03850 and AO080_RS03840

18. ethanesulfonate transport via ABC system
   H2O [cytosol] + ATP [cytosol] + ethanesulfonate [extracellular space] -> ADP [cytosol] + Phosphate [cytosol] + H+ [cytosol] + ethanesulfonate [cytosol]
   Genes: AO080_RS11130 and AO080_RS11135 and AO080_RS11125

19. ATP phosphohydrolase (taurine-importing), EC 3.6.3.36, 3.A.1.17.-
   H2O [cytosol] + ATP [cytosol] + Taurine [extracellular space] -> ADP [cytosol] + Phosphate [cytosol] + H+ [cytosol] + Taurine [cytosol]
   Genes: AO080_RS11130 and AO080_RS11135 and AO080_RS11125

20. spermidine transport via ABC system, EC 3.6.3.31
   H2O [cytosol] + ATP [cytosol] + Spermidine [extracellular space] -> ADP [cytosol] + Phosphate [cytosol] + H+ [cytosol] + Spermidine [cytosol]
   Genes: AO080_RS10655 and AO080_RS10670 and AO080_RS12245 and AO080_RS12250 and AO080_RS10660 and AO080_RS12240 and AO080_RS10665 and AO080_RS12255

21. D-xylose transport in via proton symport
   H+ [extracellular space] + Xylose [extracellular space] <-> H+ [cytosol] + Xylose [cytosol]
   Genes: (AO080_RS00550 and AO080_RS00995 and AO080_RS01675) or (AO080_RS01690 and AO080_RS02890 and AO080_RS03025)

22. D-methionine transport via ABC system, EC 7.4.2.j
   H2O [cytosol] + ATP [cytosol] + D-Methionine [extracellular space] -> ADP [cytosol] + Phosphate [cytosol] + H+ [cytosol] + D-Methionine [cytosol]
   Genes: AO080_RS07270 and AO080_RS11185 and AO080_RS07265 and AO080_RS07880 and AO080_RS03930 and AO080_RS03850 and AO080_RS03840

23. putrescine transport via ABC system, EC 3.6.3.31
   H2O [cytosol] + ATP [cytosol] + Putrescine [extracellular space] -> ADP [cytosol] + Phosphate [cytosol] + H+ [cytosol] + Putrescine [cytosol]
   Genes: AO080_RS10655 and AO080_RS10670 and AO080_RS12245 and AO080_RS12250 and AO080_RS10660 and AO080_RS12240 and AO080_RS10665 and AO080_RS12255

24. D-galactose transport in via proton symport
   H+ [extracellular space] + Galactose [extracellular space] <-> H+ [cytosol] + Galactose [cytosol]
   Genes: AO080_RS11030

25. Isethionate transport via ABC system
   H2O [cytosol] + ATP [cytosol] + Isethionate [extracellular space] -> ADP [cytosol] + Phosphate [cytosol] + H+ [cytosol] + Isethionate [cytosol]
   Genes: AO080_RS11130 and AO080_RS11135 and AO080_RS11125

26. butanesulfonate transport via ABC system
   H2O [cytosol] + ATP [cytosol] + butanesulfonate [extracellular space] -> ADP [cytosol] + Phosphate [cytosol] + H+ [cytosol] + butanesulfonate [cytosol]
   Genes: AO080_RS11130 and AO080_RS11135 and AO080_RS11125

27. Glycine betaine transport via ABC system, EC 3.A.1.12.-
   H2O [cytosol] + ATP [cytosol] + BET [extracellular space] -> ADP [cytosol] + Phosphate [cytosol] + H+ [cytosol] + BET [cytosol]
   Genes: (AO080_RS07865 and AO080_RS07870) or AO080_RS11690 or AO080_RS11685 or AO080_RS07865

28. nonpolar-amino-acid-transporting ATPase, EC 3.6.3.22
   H2O [cytosol] + ATP [cytosol] + L-Proline [extracellular space] -> ADP [cytosol] + Phosphate [cytosol] + H+ [cytosol] + L-Proline [cytosol]
   Genes: AO080_RS11690 or AO080_RS11685

29. manganese transport in via proton symport, EC 2.A.55.-.-
   Mn2+ [extracellular space] + H+ [extracellular space] -> Mn2+ [cytosol] + H+ [cytosol]
   Genes: AO080_RS01105 and AO080_RS04170 and AO080_RS09680

30. monosaccharide-transporting ATPase, EC 3.6.3.17
   H2O [cytosol] + ATP [cytosol] + D-Ribose [extracellular space] -> ADP [cytosol] + Phosphate [cytosol] + H+ [cytosol] + D-Ribose [cytosol]
   Genes: AO080_RS11035

31. Crotono-betaine ABC transport
   H2O [cytosol] + ATP [cytosol] + crotonobetaine [extracellular space] -> ADP [cytosol] + Phosphate [cytosol] + H+ [cytosol] + crotonobetaine [cytosol]
   Genes: AO080_RS07865 and AO080_RS07870

32. sulfoacetate transport via ABC system
   H2O [cytosol] + ATP [cytosol] + Sulfoacetate [extracellular space] -> ADP [cytosol] + Phosphate [cytosol] + H+ [cytosol] + Sulfoacetate [cytosol]
   Genes: AO080_RS11130 and AO080_RS11135 and AO080_RS11125

33. methanesulfonate transport via ABC system
   H2O [cytosol] + ATP [cytosol] + methanesulfonate [extracellular space] -> ADP [cytosol] + Phosphate [cytosol] + H+ [cytosol] + methanesulfonate [cytosol]
   Genes: AO080_RS11130 and AO080_RS11135 and AO080_RS11125

34. ATP phosphohydrolase (polar-amino-acid-importing), EC 3.6.3.21, 7.4.2.1
   H2O [cytosol] + ATP [cytosol] + L-Glutamine [extracellular space] -> ADP [cytosol] + Phosphate [cytosol] + L-Glutamine [cytosol] + H+ [cytosol]
   Genes: AO080_RS10500 and AO080_RS00495

35. Lactose transport via proton symport
   H+ [extracellular space] + LACT [extracellular space] <-> H+ [cytosol] + LACT [cytosol]
   Genes: AO080_RS02985

36. thiamine transport via ABC system, EC 7.6.2.p
   H2O [cytosol] + ATP [cytosol] + Thiamin [extracellular space] -> ADP [cytosol] + Phosphate [cytosol] + H+ [cytosol] + Thiamin [cytosol]
   Genes: AO080_RS09715 and AO080_RS09720

Subsystem: Transport, Inner Membrane